ModelinRefCondition_sqdg181_9_c (bgoli/cbmpy-dev): Anaplerotic Reactions
Organism: an organism or community that the file does not name
3 reactions.
The model file names no subsystems; reactions are grouped by the subsystem or pathway that their identifiers have in BiGG, VMH, KEGG or MetaCyc, so a group may be only a fragment of its pathway.

reaction | equation | compartment | EC | gene rule | PMID
phosphoenolpyruvate carboxylase | CO2 + H2O + Phosphoenolpyruvate → H+ + Phosphate + Oxaloacetate | cytosol | 4.1.1.31 | - | -
inorganic diphosphatase | H2O + Diphosphate → H+ + 2 Phosphate | cytosol | 3.6.1.1 | - | -
malic enzyme (NAD) | NADP+ + L-Malate → CO2 + NADPH + Pyruvate | cytosol | 1.1.1.38, 1.1.1.39 | - | -